AGORA2 Helicobacter pylori Aklavik117: Purine catabolism
Organism: Helicobacter pylori Aklavik117
10 reactions and 10 genes.
Reactions are grouped by the subsystem they have in other AGORA2 strains.

- 5-Hydroxyisourate + H2O ⇌ 5-Hydroxy-2-oxo-4-ureido-2,5-dihydro-1H-imidazole-5-carboxylate + H+ in the cytoplasm. 5-Hydroxyisourate amidohydrolase, encoded by HPAKL117_RS02740 or HPAKL117_RS01335 or WP_015085702.1 or WP_015085482.1.
- Nebularine + phosphate ⇌ Purine + alpha-D-Ribose 1-phosphate in the cytoplasm. Purine nucleoside:orthophosphate ribosyltransferase, encoded by WP_015086149.1 or WP_015086413.1.
- Guanosine + phosphate ⇌ Guanine + alpha-D-Ribose 1-phosphate in the cytoplasm. Purine-Nucleoside Phosphorylase (Guanosine) (EC 2.4.2.1, 2.4.2.15), encoded by HPAKL117_RS05560 or WP_015086413.1 or WP_015086149.1 or WP_015086269.1.
- Deoxyguanosine + phosphate ⇌ 2-Deoxy-D-ribose 1-phosphate + Guanine in the cytoplasm. Purine-Nucleoside Phosphorylase (Deoxyguanosine) (EC 2.4.2.1, 2.4.2.4), encoded by HPAKL117_RS05560 or WP_015086149.1 or WP_015086413.1.
- 2-deoxyadenosine + phosphate ⇌ 2-Deoxy-D-ribose 1-phosphate + Adenine in the cytoplasm. Purine-Nucleoside Phosphorylase (Deoxyadenosine) (EC 2.4.2.1), encoded by HPAKL117_RS05560 or WP_015086149.1 or WP_015086413.1.
- Deoxyinosine + phosphate ⇌ 2-Deoxy-D-ribose 1-phosphate + Hypoxanthine in the cytoplasm. Purine-Nucleoside Phosphorylase (Deoxyinosine) (EC 2.4.2.1, 2.4.2.4), encoded by HPAKL117_RS05560 or WP_015086413.1 or WP_015086149.1.
- Inosine + phosphate ⇌ Hypoxanthine + alpha-D-Ribose 1-phosphate in the cytoplasm. Purine-Nucleoside Phosphorylase (Inosine) (EC 2.4.2.1, 2.4.2.15), encoded by HPAKL117_RS05560 or WP_015086413.1 or WP_015086149.1 or WP_015086269.1.
- 5-Ureido-4-imidazole carboxylate + H2O + 2 H+ ⇌ 4-Amino-5-imidazolecarboxylic acid + CO2 + Ammonium in the cytoplasm. 5-Ureido-4-imidazole carboxylate hydrolase, encoded by HPAKL117_RS00240.
- H2O + Ureidoglycine ⇌ Ammonium + (-)-Ureidoglycolate in the cytoplasm. Ureidoglycine aminohydrolase (EC 3.5.3.26), encoded by HPAKL117_RS00240.
- Diphosphate + Xanthosine 5-phosphate ⇌ 5-Phospho-alpha-D-ribose 1-diphosphate + Xanthine in the cytoplasm. Xanthine phosphoribosyltransferase, reversible (EC 2.4.2.22, 2.4.2.8), encoded by HPAKL117_RS03460.